One subsystem of SRR9275195.asm1 (Gibbons-Lab/2021_microbiome_course_data), a genome-scale metabolic model of an organism or community that the file does not name: 4 reactions and 2 genes.
The model file names no subsystems; reactions are grouped by the subsystem or pathway that their identifiers have in BiGG, VMH, KEGG or MetaCyc, so a group may be only a fragment of its pathway.

1. Benzyl alcohol dehydrogenase, EC 1.1.1.1, 1.1.1.21, 1.1.1.90
   Benzyl alcohol + NAD+ <=> Benzaldehyde + H+ + NADH  (cytosol)
   Genes: k141_9_6
   KEGG R01487, R01763; MetaNetX MNXR96362

2. 2-[hydroxy(phenyl)methyl]-succinyl-CoA dehydrogenase
   (Hydroxymethylphenyl)succinyl-CoA + NAD+ <=> H+ + NADH + O-Succinylbenzoyl-CoA  (cytosol)
   Genes: k141_21_162
   MetaNetX MNXR100668

3. Benzoylsuccinyl-CoA thiolase
   CoA + 4 H+ + O-Succinylbenzoyl-CoA <=> Benzoyl-CoA + Succinyl-CoA  (cytosol)
   MetaNetX MNXR96324

4. Succinyl:benzoate CoA transferase
   Benzoate + 4 H+ + Succinyl-CoA <=> Benzoyl-CoA + Succinate  (cytosol)
   MetaNetX MNXR104614

Genes: k141_9_6, k141_21_162

Subsystem: Aromatic Compound degradation